One subsystem of SRR9205841.asm1 (Gibbons-Lab/2021_microbiome_course_data), a genome-scale metabolic model of an organism or community that the file does not name: 410 reactions and 505 genes (part 1 of 3).
The model file names no subsystems; reactions are grouped by the subsystem or pathway that their identifiers have in BiGG, VMH, KEGG or MetaCyc, so a group may be only a fragment of its pathway.

- 1,2-Diacyl-sn-glycerol (ditetradecanoyl, n-C14:0) [periplasm] => 1,2-Diacyl-sn-glycerol (ditetradecanoyl, n-C14:0) [cytosol]. 1,2 diacylglycerol transport via flipping (periplasm to cytoplasm, n-C14:0), no gene assigned. MetaNetX MNXR94676.
- 1,2-Diacyl-sn-glycerol (dihexadecanoyl, n-C16:0) [periplasm] => 1,2-Diacyl-sn-glycerol (dihexadecanoyl, n-C16:0) [cytosol]. 1,2 diacylglycerol transport via flipping (periplasm to cytoplasm, n-C16:0), no gene assigned. MetaNetX MNXR94678.
- 1,2-Diacyl-sn-glycerol (dioctadecanoyl, n-C18:0) [periplasm] => 1,2-Diacyl-sn-glycerol (dioctadecanoyl, n-C18:0) [cytosol]. 1,2 diacylglycerol transport via flipping (periplasm to cytoplasm, n-C18:0), no gene assigned. MetaNetX MNXR94680.
- 1,2-Diacyl-sn-glycerol (dioctadec-11-enoyl, n-C18:1) [periplasm] => 1,2-Diacyl-sn-glycerol (dioctadec-11-enoyl, n-C18:1) [cytosol]. 1,2 diacylglycerol transport via flipping (periplasm to cytoplasm, n-C18:1), no gene assigned. MetaNetX MNXR94681.
- (R)-Propane-1,2-diol [periplasm] <=> (R)-Propane-1,2-diol [cytosol]. (R)-Propane-1,2-diol facilitated transport (periplasm), encoded by k141_453_90. MetaNetX MNXR94683.
- (S)-Propane-1,2-diol [periplasm] <=> (S)-Propane-1,2-diol [cytosol]. (S)-Propane-1,2-diol facilitated transport (periplasm), encoded by k141_453_90. MetaNetX MNXR94684.
- 1,4-alpha-D-glucan [periplasm] + ATP [cytosol] + H2O [cytosol] => 1,4-alpha-D-glucan [cytosol] + ADP [cytosol] + H+ [cytosol] + Phosphate [cytosol]. 1,4-alpha-D-glucan transport via ABC system (periplasm), encoded by (k141_193_4 and k141_193_5 and k141_193_6 and k141_193_7) or (k141_193_4 and k141_193_5 and k141_193_6 and k141_367_17) or (k141_193_5 and k141_193_6 and k141_367_17 and k141_367_20) or (k141_193_5 and k141_193_7 and k141_367_18 and k141_367_20). MetaNetX MNXR94693.
- 2,3-diaminopropionate [periplasm] + H+ [periplasm] => 2,3-diaminopropionate [cytosol] + H+ [cytosol]. 2,3-diaminopropionate transport in via proton symport, no gene assigned. MetaNetX MNXR94727.
- 2,5-diketo-D-gluconate [periplasm] + H+ [periplasm] => 2,5-diketo-D-gluconate [cytosol] + H+ [cytosol]. 2 5 diketo D gluconate transport via proton symport  reversible  periplasm, no gene assigned.
- 2-dodecanoyl-sn-glycerol 3-phosphate [periplasm] => 2-dodecanoyl-sn-glycerol 3-phosphate [cytosol]. 2-Acyl-sn-glycero-3-phosphatidate (n-C12:0) transporter via facilitated diffusion (periplasm), encoded by k141_486_167 or k141_91_170. MetaNetX MNXR94743.
- 2-tetradec-7-enoyl-sn-glycerol 3-phosphate [periplasm] => 2-tetradec-7-enoyl-sn-glycerol 3-phosphate [cytosol]. 2-Acyl-sn-glycero-3-phosphatidate (n-C14:1) transporter via facilitated diffusion (periplasm), encoded by k141_486_167 or k141_91_170. MetaNetX MNXR94745.
- 2-hexadec-9-enoyl-sn-glycerol 3-phosphate [periplasm] => 2-hexadec-9-enoyl-sn-glycerol 3-phosphate [cytosol]. 2-Acyl-sn-glycero-3-phosphatidate (n-C16:1) transporter via facilitated diffusion (periplasm), encoded by k141_486_167 or k141_91_170. MetaNetX MNXR94747.
- 2-Acyl-sn-glycero-3-phosphoethanolamine (n-C12:0) [periplasm] => 2-Acyl-sn-glycero-3-phosphoethanolamine (n-C12:0) [cytosol]. 2-Acyl-sn-glycero-3-phosphoethanolamine (n-C12:0) transporter via facilitated diffusion (periplasm), encoded by k141_486_167 or k141_91_170. MetaNetX MNXR94750.
- 2-Acyl-sn-glycero-3-phosphoethanolamine (n-C14:0) [periplasm] => 2-Acyl-sn-glycero-3-phosphoethanolamine (n-C14:0) [cytosol]. 2-Acyl-sn-glycero-3-phosphoethanolamine (n-C14:0) transporter via facilitated diffusion (periplasm), encoded by k141_486_167 or k141_91_170. MetaNetX MNXR94751.
- 2-Acyl-sn-glycero-3-phosphoethanolamine (n-C14:1) [periplasm] => 2-Acyl-sn-glycero-3-phosphoethanolamine (n-C14:1) [cytosol]. 2-Acyl-sn-glycero-3-phosphoethanolamine (n-C14:1) transporter via facilitated diffusion (periplasm), encoded by k141_486_167 or k141_91_170. MetaNetX MNXR94752.
- 2-Acyl-sn-glycero-3-phosphoethanolamine (n-C16:0) [periplasm] => 2-Acyl-sn-glycero-3-phosphoethanolamine (n-C16:0) [cytosol]. 2-Acyl-sn-glycero-3-phosphoethanolamine (n-C16:0) transporter via facilitated diffusion (periplasm), encoded by k141_486_167 or k141_91_170. MetaNetX MNXR94753.
- 2-Acyl-sn-glycero-3-phosphoethanolamine (n-C16:1) [periplasm] => 2-Acyl-sn-glycero-3-phosphoethanolamine (n-C16:1) [cytosol]. 2-Acyl-sn-glycero-3-phosphoethanolamine (n-C16:1) transporter via facilitated diffusion (periplasm), encoded by k141_486_167 or k141_91_170. MetaNetX MNXR94754.
- 2-Acyl-sn-glycero-3-phosphoethanolamine (n-C18:0) [periplasm] => 2-Acyl-sn-glycero-3-phosphoethanolamine (n-C18:0) [cytosol]. 2-Acyl-sn-glycero-3-phosphoethanolamine (n-C18:0) transporter via facilitated diffusion (periplasm), encoded by k141_486_167 or k141_91_170. MetaNetX MNXR94755.
- 2-Acyl-sn-glycero-3-phosphoethanolamine (n-C18:1) [periplasm] => 2-Acyl-sn-glycero-3-phosphoethanolamine (n-C18:1) [cytosol]. 2-Acyl-sn-glycero-3-phosphoethanolamine (n-C18:1) transporter via facilitated diffusion (periplasm), encoded by k141_486_167 or k141_91_170. MetaNetX MNXR94756.
- 2-Acyl-sn-glycero-3-phosphoglycerol (n-C12:0) [periplasm] => 2-Acyl-sn-glycero-3-phosphoglycerol (n-C12:0) [cytosol]. 2-Acyl-sn-glycero-3-phosphoglycerol (n-C12:0) transporter via facilitated diffusion (periplasm), encoded by k141_486_167 or k141_91_170. MetaNetX MNXR94764.
- 2-Acyl-sn-glycero-3-phosphoglycerol (n-C14:0) [periplasm] => 2-Acyl-sn-glycero-3-phosphoglycerol (n-C14:0) [cytosol]. 2-Acyl-sn-glycero-3-phosphoglycerol (n-C14:0) transporter via facilitated diffusion (periplasm), encoded by k141_486_167 or k141_91_170. MetaNetX MNXR94765.
- 2-Acyl-sn-glycero-3-phosphoglycerol (n-C14:1) [periplasm] => 2-Acyl-sn-glycero-3-phosphoglycerol (n-C14:1) [cytosol]. 2-Acyl-sn-glycero-3-phosphoglycerol (n-C14:1) transporter via facilitated diffusion (periplasm), encoded by k141_486_167 or k141_91_170. MetaNetX MNXR94766.
- 2-Acyl-sn-glycero-3-phosphoglycerol (n-C16:0) [periplasm] => 2-Acyl-sn-glycero-3-phosphoglycerol (n-C16:0) [cytosol]. 2-Acyl-sn-glycero-3-phosphoglycerol (n-C16:0) transporter via facilitated diffusion (periplasm), encoded by k141_486_167 or k141_91_170. MetaNetX MNXR94767.
- 2-Acyl-sn-glycero-3-phosphoglycerol (n-C16:1) [periplasm] => 2-Acyl-sn-glycero-3-phosphoglycerol (n-C16:1) [cytosol]. 2-Acyl-sn-glycero-3-phosphoglycerol (n-C16:1) transporter via facilitated diffusion (periplasm), encoded by k141_486_167 or k141_91_170. MetaNetX MNXR94768.
- 2-Acyl-sn-glycero-3-phosphoglycerol (n-C18:0) [periplasm] => 2-Acyl-sn-glycero-3-phosphoglycerol (n-C18:0) [cytosol]. 2-Acyl-sn-glycero-3-phosphoglycerol (n-C18:0) transporter via facilitated diffusion (periplasm), encoded by k141_486_167 or k141_91_170. MetaNetX MNXR94769.
- 2-Acyl-sn-glycero-3-phosphoglycerol (n-C18:1) [periplasm] => 2-Acyl-sn-glycero-3-phosphoglycerol (n-C18:1) [cytosol]. 2-Acyl-sn-glycero-3-phosphoglycerol (n-C18:1) transporter via facilitated diffusion (periplasm), encoded by k141_486_167 or k141_91_170. MetaNetX MNXR94770.
- 2-Dehydro-D-gluconate [periplasm] + H+ [periplasm] => 2-Dehydro-D-gluconate [cytosol] + H+ [cytosol]. 2 ketogluconate transporter, encoded by k141_31_41. MetaNetX MNXR94790.
- D-Glycerate 2-phosphate [periplasm] + Phosphate [cytosol] => D-Glycerate 2-phosphate [cytosol] + Phosphate [periplasm]. D Glycerate 2 phosphate phosphate antiporter periplasm, encoded by k141_44_7. MetaNetX MNXR94825.
- 3-Methylbutanoic acid [periplasm] + H+ [periplasm] => 3-Methylbutanoic acid [cytosol] + H+ [cytosol]. H+/Isovalerate symport (periplasm), encoded by k141_102_5. MetaNetX MNXR94916.
- 3-Methylbutanoic acid [periplasm] + Sodium [periplasm] => 3-Methylbutanoic acid [cytosol] + Sodium [cytosol]. Na+/Isovalerate symport (periplasm), encoded by k141_102_5. MetaNetX MNXR94917.
- 3-Oxoadipate [periplasm] + H+ [periplasm] => 3-Oxoadipate [cytosol] + H+ [cytosol]. 3OXOADPt LPAREN pp RPAREN, encoded by k141_38_39. MetaNetX MNXR94969.
- 3-Phospho-D-glycerate [periplasm] + Phosphate [cytosol] => 3-Phospho-D-glycerate [cytosol] + Phosphate [periplasm]. 3 Phospho D glycerate phosphate antiporter periplasm, encoded by k141_44_7. MetaNetX MNXR94972.
- 4-aminobenzoyl-glutamate [periplasm] + H+ [periplasm] => 4-aminobenzoyl-glutamate [cytosol] + H+ [cytosol]. P-aminobenzoyl glutamate:H+ symporter, encoded by k141_153_22.
- 4-Hydroxyphenylacetate [periplasm] + H+ [periplasm] => 4-Hydroxyphenylacetate [cytosol] + H+ [cytosol]. 4 hydroxyphenylacetate transport in via proton symport periplasm, encoded by k141_281_26. MetaNetX MNXR95020.
- 4 Hydroxyphenylacetic acid C8H8O3 [periplasm] + H+ [periplasm] => 4 Hydroxyphenylacetic acid C8H8O3 [cytosol] + H+ [cytosol]. 4 hydroxyphenylacetate transport in via proton symport periplasm, encoded by k141_281_26. MetaNetX MNXR137948.
- 4-Hydroxy-L-threonine [periplasm] + H+ [periplasm] => 4-Hydroxy-L-threonine [cytosol] + H+ [cytosol]. 4-hydroxy-L-threonine transport, encoded by k141_194_61. MetaNetX MNXR95026.
- 5-Dehydro-D-gluconate [periplasm] + H+ [periplasm] => 5-Dehydro-D-gluconate [cytosol] + H+ [cytosol]. 5-Dehydro-D-gluconate transport via proton symport, reversible (periplasm), encoded by k141_31_161. Rhea 28819, 28820; MetaNetX MNXR95066.
- 5-Methylthio-D-ribose [periplasm] + H+ [periplasm] => 5-Methylthio-D-ribose [cytosol] + H+ [cytosol]. 5-Methylthio-D-ribose transport via proton symport (periplasm), no gene assigned. MetaNetX MNXR95090.
- Acetoacetate [periplasm] + H+ [periplasm] => Acetoacetate [cytosol] + H+ [cytosol]. Acetoacetate transport via proton symport  (periplasm), no gene assigned. MetaNetX MNXR95207.
- Acetaldehyde [periplasm] <=> Acetaldehyde [cytosol]. Acetaldehyde reversible transport (periplasm), spontaneous (no gene). MetaNetX MNXR95212.
- N-Acetylneuraminate [periplasm] + H+ [periplasm] => N-Acetylneuraminate [cytosol] + H+ [cytosol]. N-acetylneuraminate proton symport (periplasm), encoded by k141_194_156. Rhea 28987, 28988; MetaNetX MNXR95291.
- Cis-Aconitate [periplasm] + Sodium [periplasm] => Cis-Aconitate [cytosol] + Sodium [cytosol]. Citrate transport via sodium symport  periplasm, encoded by k141_167_173 and k141_91_369 and k141_91_370.
- Cis-Aconitate [periplasm] => Cis-Aconitate [cytosol]. Cisaconitate transport periplasm, encoded by k141_91_369 and k141_91_370 and k141_91_371. MetaNetX MNXR95381.
- O-Acetyl-L-serine [cytosol] => O-Acetyl-L-serine [periplasm]. O-Acetyl-L-serine export via facilitated transport, encoded by k141_168_13 or k141_38_30 or k141_492_58. Rhea 29659, 29660; MetaNetX MNXR95416.
- Acetate [periplasm] + H+ [periplasm] => Acetate [cytosol] + H+ [cytosol]. Acetate reversible transport via proton symport (periplasm), encoded by k141_102_5 or k141_551_41. MetaNetX MNXR95429.
- Acetate [periplasm] + Sodium [periplasm] => Acetate [cytosol] + Sodium [cytosol]. Na+/Acetate symport (periplasm), encoded by k141_102_5 or k141_400_28. MetaNetX MNXR95430.
- Acetate [periplasm] + 2 H+ [periplasm] => Acetate [cytosol] + 2 H+ [cytosol]. Acetate transport in via proton symport, encoded by k141_31_63.
- Adenine [periplasm] + H+ [periplasm] => Adenine [cytosol] + H+ [cytosol]. Adenine transport via proton symport (reversible) (periplasm), encoded by k141_178_14 or k141_179_10 or k141_202_111 or k141_206_50. Rhea 28719, 28720; MetaNetX MNXR95446.
- Adenosine [periplasm] + H+ [periplasm] => Adenosine [cytosol] + H+ [cytosol]. Adenosine transport in via proton symport (periplasm), encoded by k141_222_47 or k141_44_28 or k141_91_68. Rhea 29987, 29988; MetaNetX MNXR95461.
- 2-Aminoethylphosphonate [periplasm] + ATP [cytosol] + H2O [cytosol] => 2-Aminoethylphosphonate [cytosol] + ADP [cytosol] + H+ [cytosol] + Phosphate [cytosol]. AEP transport via ABC system periplasm, encoded by (k141_453_113 and k141_467_117) or (k141_122_10 and k141_400_67 and k141_400_68) or (k141_532_165 and k141_532_166 and k141_532_167). Rhea 32775, 32776; MetaNetX MNXR95498.
- Aminoimidazole-riboside [periplasm] <=> Aminoimidazole-riboside [cytosol]. Aminoimidazole riboside facilitated transport periplasm, no gene assigned. MetaNetX MNXR95648.
- 2-Oxoglutarate [periplasm] + H+ [periplasm] => 2-Oxoglutarate [cytosol] + H+ [cytosol]. 2-oxoglutarate reversible transport via symport (periplasm), encoded by k141_38_39. Rhea 29011, 29012; MetaNetX MNXR95661.
- D-Alanyl-D-alanine [periplasm] + ATP [cytosol] + H2O [cytosol] => ADP [cytosol] + D-Alanyl-D-alanine [cytosol] + H+ [cytosol] + Phosphate [cytosol]. D-alanyl-D-alanine (DalaDala) transport via ABC system (periplasm), encoded by (k141_470_30 and k141_470_32 and k141_470_33 and k141_470_34) or (k141_103_50 and k141_103_51 and k141_103_52 and k141_103_53 and k141_31_57) or (k141_103_50 and k141_103_51 and k141_103_53 and k141_31_55 and k141_31_57) or (k141_103_51 and k141_103_52 and k141_103_53 and k141_31_53 and k141_31_57) or (k141_31_53 and k141_31_54 and k141_31_55 and k141_31_56 and k141_31_57) or (k141_470_30 and k141_470_31 and k141_470_32 and k141_470_33 and k141_470_34). MetaNetX MNXR95677.
- Allantoin [periplasm] + H+ [periplasm] => Allantoin [cytosol] + H+ [cytosol]. Allantoin transport in via proton symport (periplasm), no gene assigned. MetaNetX MNXR95770.
- D-Allose [periplasm] + ATP [cytosol] + H2O [cytosol] => ADP [cytosol] + D-Allose [cytosol] + H+ [cytosol] + Phosphate [cytosol]. D-allose transport via ABC system (periplasm), encoded by k141_260_21 and k141_91_201 and k141_91_412. MetaNetX MNXR95775.
- Ampicillin [periplasm] => Ampicillin [cytosol]. Ampicilin transport  periplasm, no gene assigned.
- L-Asparagine [periplasm] + H+ [periplasm] => L-Asparagine [cytosol] + H+ [cytosol]. L-asparagine reversible transport via proton symport (periplasm), encoded by k141_35_44 or k141_480_82. MetaNetX MNXR96066.
- Arsenite [cytosol] + ATP [cytosol] + H2O [cytosol] => ADP [cytosol] + Arsenite [periplasm] + H+ [cytosol] + Phosphate [cytosol]. Arsenite efflux via ATP hydrolysis (periplasm) (EC 3.6.3.16), encoded by k141_219_12 or k141_453_466 or k141_566_16. Rhea 11348, 11349; MetaNetX MNXR96072.
- Arsenate [periplasm] + H+ [periplasm] => Arsenate [cytosol] + H+ [cytosol]. Arsenate reversible transport via symport (periplasm), encoded by k141_243_46 or k141_31_93 or k141_334_20. MetaNetX MNXR96074.
- L-Aspartate [periplasm] + ATP [cytosol] + H2O [cytosol] => ADP [cytosol] + L-Aspartate [cytosol] + H+ [cytosol] + Phosphate [cytosol]. L-aspartate transport via ABC system (periplasm) (EC 3.6.3.21), encoded by (k141_279_165 and k141_279_166 and k141_532_451 and k141_532_452) or (k141_448_2 and k141_448_3 and k141_448_4 and k141_448_5) or (k141_532_449 and k141_532_450 and k141_532_451 and k141_532_452). Rhea 29039, 29040; MetaNetX MNXR96103.
- L-Aspartate [periplasm] <=> L-Aspartate [cytosol]. L-aspartate uptake via facillitated diffusion, encoded by k141_19_15.
- L-Aspartate [periplasm] + Succinate [cytosol] <=> L-Aspartate [cytosol] + Succinate [periplasm]. Succinate:aspartate antiporter (periplasm), encoded by k141_189_165 or k141_400_89 or k141_532_426. Rhea 29343, 29344; MetaNetX MNXR104611.
- Succinate [periplasm] <=> Succinate [cytosol]. Succinate transport via diffusion in (periplasm), encoded by k141_19_15.
- Citrate [periplasm] + Succinate [cytosol] => Citrate [cytosol] + Succinate [periplasm]. Citrate transport via succinate antiport (periplasm), encoded by k141_532_417. Rhea 28835, 28836; MetaNetX MNXR96752.
- 2 H+ [periplasm] + Succinate [periplasm] => 2 H+ [cytosol] + Succinate [cytosol]. Succinate transport via proton symport (2 H) (periplasm), encoded by k141_142_2 or k141_31_63 or k141_551_41. Rhea 29303, 29304; MetaNetX MNXR104620.
- Fumarate [periplasm] + Succinate [cytosol] <=> Fumarate [cytosol] + Succinate [periplasm]. Succinate:fumarate antiporter (periplasm), encoded by k141_13_484 or k141_189_165 or k141_400_89 or k141_532_426 or k141_56_6. Rhea 29323, 29324; MetaNetX MNXR104633.
- Fumarate [periplasm] <=> Fumarate [cytosol]. Fumarate transport via diffusion in (periplasm), encoded by k141_19_15.
- 3 H+ [periplasm] + Succinate [periplasm] => 3 H+ [cytosol] + Succinate [cytosol]. Succintate transport via proton symport (3 H) (periplasm), encoded by k141_13_484 or k141_189_165 or k141_400_89 or k141_56_6. MetaNetX MNXR104621.
- L-Malate [periplasm] + Succinate [cytosol] <=> L-Malate [cytosol] + Succinate [periplasm]. Succinate:malate antiporter (periplasm), encoded by k141_189_165 or k141_400_89 or k141_532_426. Rhea 29327, 29328; MetaNetX MNXR97456.
- Succinate [cytosol] + D-tartrate [periplasm] <=> Succinate [periplasm] + D-tartrate [cytosol]. Succinate:D-tartrate antiporter (periplasm), encoded by k141_400_89. Rhea 34763, 34764; MetaNetX MNXR104642.
- Succinate [cytosol] + L-tartrate [periplasm] <=> Succinate [periplasm] + L-tartrate [cytosol]. Tartrate/succinate antiporter (periplasm), encoded by k141_139_15 or k141_478_62. Rhea 29259, 29260; MetaNetX MNXR104723.
- D-tartrate [periplasm] <=> D-tartrate [cytosol]. D Tartrate facilitated transport periplasm, encoded by k141_450_91. Rhea 35199, 35200; MetaNetX MNXR104722.
- L-Aspartate [periplasm] + 2 H+ [periplasm] => L-Aspartate [cytosol] + 2 H+ [cytosol]. Aspartate transport via proton symport (2 H) (periplasm), encoded by k141_31_63. Rhea 29287, 29288; MetaNetX MNXR96104.
- L-Aspartate [periplasm] + 3 H+ [periplasm] => L-Aspartate [cytosol] + 3 H+ [cytosol]. L-asparate transport via proton symport (3 H) (periplasm), encoded by k141_13_484 or k141_189_165 or k141_400_89 or k141_56_6. MetaNetX MNXR96105.
- L-Aspartate [periplasm] + H+ [periplasm] => L-Aspartate [cytosol] + H+ [cytosol]. L-aspartate transport in via proton symport (periplasm), encoded by k141_102_8 or k141_400_38. MetaNetX MNXR96106.
- Beta-Alanine [periplasm] + H+ [periplasm] => Beta-Alanine [cytosol] + H+ [cytosol]. Beta-alanine transport in via proton symport (periplasm), encoded by k141_189_101 or k141_375_48 or k141_56_71 or k141_91_359. Rhea 29459, 29460; MetaNetX MNXR96212.
- (R)-3-Hydroxybutanoate [periplasm] + H+ [periplasm] => (R)-3-Hydroxybutanoate [cytosol] + H+ [cytosol]. Transport of (r)-3-hydroxybutanoate [extraorganism-cytosol](passive), encoded by k141_35_3. MetaNetX MNXR96249.
- ATP [cytosol] + Butanesulfonate [periplasm] + H2O [cytosol] => ADP [cytosol] + Butanesulfonate [cytosol] + H+ [cytosol] + Phosphate [cytosol]. Butanesulfonate transport via ABC system (periplasm), encoded by k141_154_50 or k141_346_37 or (k141_154_50 and k141_532_173) or (k141_346_37 and k141_85_35) or (k141_154_49 and k141_532_172 and k141_532_173) or (k141_346_37 and k141_346_39 and k141_346_40) or (k141_346_37 and k141_346_39 and k141_85_35) or (k141_346_39 and k141_85_35 and k141_85_38) or (k141_532_171 and k141_532_172 and k141_532_173). MetaNetX MNXR96350.
- Butyrate (n-C4:0) [periplasm] + H+ [periplasm] => Butyrate (n-C4:0) [cytosol] + H+ [cytosol]. Butyrate transport via proton symport, reversible (periplasm), encoded by k141_102_5. MetaNetX MNXR96353.
- Butyrate (n-C4:0) [periplasm] + Sodium [periplasm] => Butyrate (n-C4:0) [cytosol] + Sodium [cytosol]. Butyrate transport via sodium symport (periplasm), encoded by k141_102_5. MetaNetX MNXR96354.
- Benzoate [periplasm] + H+ [periplasm] => Benzoate [cytosol] + H+ [cytosol]. Benzoate transport in via proton symport (periplasm), encoded by k141_532_159. MetaNetX MNXR96371.
- Benzoate [periplasm] + 2 H+ [periplasm] => Benzoate [cytosol] + 2 H+ [cytosol]. Benzoate transport in via proton symport  2H, encoded by k141_31_63.
- ATP [cytosol] + Calcium [periplasm] + H2O [cytosol] => ADP [cytosol] + Calcium [cytosol] + H+ [cytosol] + Phosphate [cytosol]. Calcium transport via ABC system (periplasm) (EC 3.6.3.8), encoded by k141_281_103 or k141_478_44. Rhea 18105, 18106; MetaNetX MNXR96434.
- ATP [cytosol] + Cys Gly [periplasm] + H2O [cytosol] => ADP [cytosol] + Cys Gly [cytosol] + H+ [cytosol] + Phosphate [cytosol]. L-Cysteinylglycine (Cys-Gly) transport via ABC system (periplasm), encoded by (k141_103_50 and k141_103_51 and k141_103_52 and k141_103_53 and k141_31_57) or (k141_103_50 and k141_103_51 and k141_103_53 and k141_31_55 and k141_31_57) or (k141_103_51 and k141_103_52 and k141_103_53 and k141_31_53 and k141_31_57) or (k141_31_53 and k141_31_54 and k141_31_55 and k141_31_56 and k141_31_57). MetaNetX MNXR96656.
- Citrate [periplasm] + 2 Sodium [periplasm] => Citrate [cytosol] + 2 Sodium [cytosol]. Citrate transport via sodium symport periplasm, encoded by k141_354_75. MetaNetX MNXR96749.
- Citrate [periplasm] + Sodium [periplasm] => Citrate [cytosol] + Sodium [cytosol]. Citrate transport via sodium symport  periplasm, encoded by k141_167_173 and k141_91_369 and k141_91_370.
- Citrate [periplasm] + H+ [periplasm] => Citrate [cytosol] + H+ [cytosol]. Citrate proton symport periplasm, encoded by k141_478_58 or k141_532_469. Rhea 32123, 32124; MetaNetX MNXR96746.
- Citrate [periplasm] => Citrate [cytosol]. Citrate transport periplasm, encoded by k141_91_369 and k141_91_370 and k141_91_371. Rhea 33183, 33184; MetaNetX MNXR96756.
- Chloramphenicol [periplasm] => Chloramphenicol [cytosol]. Chloramphenicol transport via diffusion  periplasm to cytosol, no gene assigned.
- CO2 [periplasm] <=> CO2 [cytosol]. CO2 transporter via diffusion (periplasm), spontaneous (no gene). MetaNetX MNXR96810.
- ATP [cytosol] + Coprogen [periplasm] + H2O [cytosol] => ADP [cytosol] + Coprogen [cytosol] + H+ [cytosol] + Phosphate [cytosol]. Coprogen transport via ABC system (periplasm), encoded by (k141_120_47 and k141_120_48 and k141_245_52) or (k141_245_52 and k141_245_53 and k141_245_54). MetaNetX MNXR96873.
- Creatine cytosol [periplasm] + H+ [periplasm] => Creatine cytosol [cytosol] + H+ [cytosol]. Creatine transport via proton symport  reversible  periplasm, encoded by k141_400_75.
- ATP [cytosol] + L-Carnitine [periplasm] + H2O [cytosol] => ADP [cytosol] + L-Carnitine [cytosol] + H+ [cytosol] + Phosphate [cytosol]. L-carnitine transport via ABC system (periplasm), encoded by (k141_486_34 and k141_499_14) or (k141_413_30 and k141_413_31 and k141_413_32) or (k141_413_30 and k141_413_32 and k141_413_33) or (k141_486_34 and k141_486_36 and k141_91_342) or (k141_486_34 and k141_91_341 and k141_91_342) or (k141_91_341 and k141_91_342 and k141_91_343). Rhea 38719, 38720; MetaNetX MNXR96905.
- L-Carnitine [periplasm] + H+ [periplasm] => L-Carnitine [cytosol] + H+ [cytosol]. L-carnitine outward transport (H+ antiport), encoded by k141_122_3 or k141_400_75 or k141_551_40. MetaNetX MNXR96907.
- L-Carnitine [periplasm] + Gamma-butyrobetaine [cytosol] => L-Carnitine [cytosol] + Gamma-butyrobetaine [periplasm]. Carnitine/butyrobetaine antiporter (periplasm), encoded by k141_84_15. Rhea 29427, 29428; MetaNetX MNXR96908.
- Cytosine [periplasm] + H+ [periplasm] => Cytosine [cytosol] + H+ [cytosol]. Cytosine transport in via proton symport (periplasm), encoded by k141_194_152. Rhea 29935, 29936; MetaNetX MNXR96929.
- ATP [cytosol] + Crotonobetaine [periplasm] + H2O [cytosol] => ADP [cytosol] + Crotonobetaine [cytosol] + H+ [cytosol] + Phosphate [cytosol]. Crotonobetaine transport via ABC system (periplasm), encoded by (k141_486_34 and k141_486_36 and k141_91_342) or (k141_486_34 and k141_91_341 and k141_91_342) or (k141_91_341 and k141_91_342 and k141_91_343). MetaNetX MNXR96938.
- Crotonobetaine [periplasm] + H+ [periplasm] <=> Crotonobetaine [cytosol] + H+ [cytosol]. Cronobetaine outward transport (H+ antiport), encoded by k141_122_3 or k141_400_75 or k141_551_40. MetaNetX MNXR96939.
- ATP [cytosol] + Copper [periplasm] + H2O [cytosol] => ADP [cytosol] + Copper [cytosol] + H+ [cytosol] + Phosphate [cytosol]. Copper transport via ABC system (periplasm) (EC 3.6.3.4), encoded by k141_525_259 or k141_532_299 or (k141_113_49 and k141_372_23 and k141_486_51). Rhea 10376, 10377; MetaNetX MNXR96952.
- Hydrogen cyanide [periplasm] + H+ [periplasm] => Hydrogen cyanide [cytosol] + H+ [cytosol]. Cyanate transport via proton symport  periplasm, encoded by k141_49_117.
- Cyanate [periplasm] + H+ [periplasm] => Cyanate [cytosol] + H+ [cytosol]. Cyanate transport via proton symport (periplasm), no gene assigned. Rhea 29231, 29232; MetaNetX MNXR96962.
- ATP [cytosol] + D-Cysteine [periplasm] + H2O [cytosol] => ADP [cytosol] + D-Cysteine [cytosol] + H+ [cytosol] + Phosphate [cytosol]. D-cysteine uptake via ABC system (periplasm), no gene assigned. MetaNetX MNXR96996.
- Cytidine [periplasm] + H+ [periplasm] => Cytidine [cytosol] + H+ [cytosol]. Cytidine transport in via proton symport (periplasm), encoded by k141_44_28 or k141_91_68. Rhea 29983, 29984; MetaNetX MNXR97044.
- Deoxyadenosine [periplasm] + H+ [periplasm] => Deoxyadenosine [cytosol] + H+ [cytosol]. Deoxyadenosine transport in via proton symport (periplasm), encoded by k141_222_47 or k141_44_28 or k141_91_68. Rhea 29979, 29980; MetaNetX MNXR97080.
- D-Alanine [periplasm] + ATP [cytosol] + H2O [cytosol] => ADP [cytosol] + D-Alanine [cytosol] + H+ [cytosol] + Phosphate [cytosol]. D-alanine transport via ABC peptide transporter, encoded by k141_478_114 and k141_478_115 and k141_478_116 and k141_478_117 and k141_478_118.
- D-Alanine [periplasm] + H+ [periplasm] => D-Alanine [cytosol] + H+ [cytosol]. D-alanine transport in via proton symport (periplasm), encoded by k141_189_101 or k141_375_48 or k141_56_71. Rhea 28903, 28904; MetaNetX MNXR97135.
- Meso-2,6-Diaminoheptanedioate [periplasm] + ATP [cytosol] + H2O [cytosol] => Meso-2,6-Diaminoheptanedioate [cytosol] + ADP [cytosol] + H+ [cytosol] + Phosphate [cytosol]. M-diaminopimelic acid ABC transport (periplasm), encoded by k141_453_156. MetaNetX MNXR97146.
- Deoxycytidine [periplasm] + H+ [periplasm] => Deoxycytidine [cytosol] + H+ [cytosol]. Deoxycytidine transport in via proton symport (periplasm), encoded by k141_222_47 or k141_44_28 or k141_91_68. Rhea 29975, 29976; MetaNetX MNXR97209.
- 2-Dehydro-3-deoxy-D-gluconate [periplasm] + H+ [periplasm] => 2-Dehydro-3-deoxy-D-gluconate [cytosol] + H+ [cytosol]. 2-dehydro-3-deoxy-D-gluconate transport via proton symport, reversible (periplasm), encoded by k141_245_8 or k141_541_98. Rhea 29943, 29944; MetaNetX MNXR138207.
- Deoxyguanosine [periplasm] + H+ [periplasm] => Deoxyguanosine [cytosol] + H+ [cytosol]. Deoxyguanosine transport in via proton symport (periplasm), encoded by k141_91_68. MetaNetX MNXR97325.
- Dihydroxyacetone [periplasm] <=> Dihydroxyacetone [cytosol]. Dihydroxyacetone transport via facilitated diffusion (periplasm), no gene assigned. MetaNetX MNXR97367.
- Deoxyinosine [periplasm] + H+ [periplasm] => Deoxyinosine [cytosol] + H+ [cytosol]. Deoxyinosine transport in via proton symport (periplasm), encoded by k141_91_68. Rhea 29971, 29972; MetaNetX MNXR97465.
- Deoxyribose [periplasm] + H+ [periplasm] => Deoxyribose [cytosol] + H+ [cytosol]. Deoxy D ribose transport via proton symport periplasm, encoded by k141_95_29. MetaNetX MNXR97784.
- H+ [periplasm] + D-Serine [periplasm] => H+ [cytosol] + D-Serine [cytosol]. D-serine transport in via proton symport (periplasm), encoded by k141_189_101 or k141_375_48 or k141_56_71. MetaNetX MNXR97798.
- Deoxyuridine [periplasm] + H+ [periplasm] => Deoxyuridine [cytosol] + H+ [cytosol]. Deoxyuridine transport in via proton symport (periplasm), encoded by k141_222_47 or k141_44_28 or k141_91_68. Rhea 29967, 29968; MetaNetX MNXR97820.
- D-Xylonate [periplasm] <=> D-Xylonate [cytosol]. D-xylonate reversible tranposrt (periplasm), no gene assigned.
- 1-deoxy-D-xylulose [periplasm] + H+ [periplasm] => 1-deoxy-D-xylulose [cytosol] + H+ [cytosol]. 1-deoxy-d-xyluose transport, no gene assigned. MetaNetX MNXR97834.
- H+ [periplasm] + D-Lactate [periplasm] => H+ [cytosol] + D-Lactate [cytosol]. D-lactate transport via proton symport (periplasm), encoded by k141_140_15 or k141_145_11. MetaNetX MNXR97838.
- Ethanolamine [periplasm] + H+ [periplasm] => Ethanolamine [cytosol] + H+ [cytosol]. Ethanolamine transport in via proton symport, encoded by k141_326_12. MetaNetX MNXR97975.
- ATP [cytosol] + Ethanesulfonate [periplasm] + H2O [cytosol] => ADP [cytosol] + Ethanesulfonate [cytosol] + H+ [cytosol] + Phosphate [cytosol]. Ethanesulfonate transport via ABC system (periplasm), encoded by k141_154_50 or k141_346_37 or (k141_154_50 and k141_532_173) or (k141_346_37 and k141_85_35) or (k141_154_49 and k141_532_172 and k141_532_173) or (k141_346_37 and k141_346_39 and k141_346_40) or (k141_346_37 and k141_346_39 and k141_85_35) or (k141_346_39 and k141_85_35 and k141_85_38). MetaNetX MNXR97977.
- Ethanol [periplasm] <=> Ethanol [cytosol]. Ethanol reversible transport via diffusion (periplasm), spontaneous (no gene). Rhea 35267, 35268; MetaNetX MNXR97980.
- D-Fructose 6-phosphate [periplasm] + 2 Phosphate [cytosol] => D-Fructose 6-phosphate [cytosol] + 2 Phosphate [periplasm]. Fructose-6-phosphate transport via phosphate antiport (periplasm), encoded by k141_206_3. MetaNetX MNXR99079.
- ATP [cytosol] + Butyrate (n-C4:0) [periplasm] + CoA [cytosol] + H+ [periplasm] => AMP [cytosol] + Butanoyl-CoA [cytosol] + H+ [cytosol] + Diphosphate [cytosol]. Fatty-acid--CoA ligase (butanoate transport via vectoral Co-A coupling), encoded by k141_84_12. MetaNetX MNXR99201.
- 3-Methylbutanoic acid [periplasm] + ATP [cytosol] + CoA [cytosol] + H+ [periplasm] => AMP [cytosol] + H+ [cytosol] + Isovaleryl-CoA [cytosol] + Diphosphate [cytosol]. Fatty-acid--CoA ligase (isovalerate transport via vectoral Co-A coupling), encoded by k141_84_12. MetaNetX MNXR99202.
- ATP [cytosol] + CoA [cytosol] + H+ [periplasm] + Pentanoate [periplasm] => AMP [cytosol] + H+ [cytosol] + Diphosphate [cytosol] + Pentanoyl-CoA [cytosol]. Fatty-acid--CoA ligase (pentanoate / valerate transport via vectoral Co-A coupling), encoded by k141_113_182 or k141_443_405 or k141_453_340 or k141_84_12. MetaNetX MNXR99203.
- FAD [cytosol] => FAD [periplasm]. FAD transporter, periplasm, encoded by k141_49_24.
- Formaldehyde [periplasm] <=> Formaldehyde [cytosol]. Formaldehyde transport via diffusion (periplasm), spontaneous (no gene). MetaNetX MNXR99238.
- Iron (Fe3+) [periplasm] + GTP [cytosol] + H2O [cytosol] => Iron (Fe3+) [cytosol] + GDP [cytosol] + H+ [cytosol] + Phosphate [cytosol]. Iron (III) transport via ABC system (GTP) (periplasm), encoded by k141_549_150. MetaNetX MNXR99513.
- ATP [cytosol] + Enterochelin [cytosol] + H2O [cytosol] => ADP [cytosol] + Enterochelin [periplasm] + H+ [cytosol] + Phosphate [cytosol]. Enterochelin transport2 via ABC system periplasm, encoded by k141_467_152 or k141_85_16. MetaNetX MNXR99542.
- Enterochelin [cytosol] + H+ [periplasm] => Enterochelin [periplasm] + H+ [cytosol]. Enterochelin transport (secretion), encoded by k141_279_98 or k141_532_389. Rhea 29435, 29436; MetaNetX MNXR99550.
- FMN C17H19N4O9P [cytosol] => FMN C17H19N4O9P [periplasm]. FMN transporter, periplasm, encoded by k141_49_24.
- Formamide [cytosol] <=> Formamide [periplasm]. Formamide transport, no gene assigned. MetaNetX MNXR99611.
- D-Fructuronate [periplasm] + H+ [periplasm] => D-Fructuronate [cytosol] + H+ [cytosol]. D-fructuronate transport via proton symport, reversible (periplasm), encoded by k141_342_18. Rhea 28871, 28872; MetaNetX MNXR99658.
- L-Fucose [periplasm] + H+ [periplasm] => L-Fucose [cytosol] + H+ [cytosol]. L-fucose transport via proton symport (periplasm), encoded by k141_443_237. MetaNetX MNXR99703.
- Fumarate [periplasm] + 2 H+ [periplasm] => Fumarate [cytosol] + 2 H+ [cytosol]. Fumarate transport via proton symport (2 H) (periplasm), encoded by k141_31_63. Rhea 29331, 29332; MetaNetX MNXR99711.
- Fumarate [periplasm] + 3 H+ [periplasm] => Fumarate [cytosol] + 3 H+ [cytosol]. Fumarate transport via proton symport (3 H) (periplasm), encoded by k141_13_484 or k141_189_165 or k141_400_89 or k141_532_426 or k141_56_6. MetaNetX MNXR99712.
- ATP [cytosol] + Sn-Glycero-3-phosphocholine [periplasm] + H2O [cytosol] => ADP [cytosol] + Sn-Glycero-3-phosphocholine [cytosol] + H+ [cytosol] + Phosphate [cytosol]. Sn-glycerol-3-phosphocholine transport via ABC system (periplasm), encoded by (k141_31_123 and k141_31_124 and k141_31_125 and k141_45_56) or (k141_31_123 and k141_31_124 and k141_45_55 and k141_45_56) or (k141_31_123 and k141_31_125 and k141_45_54 and k141_45_56) or (k141_45_53 and k141_45_54 and k141_45_55 and k141_45_56). MetaNetX MNXR99873.
- ATP [cytosol] + Sn-Glycero-3-phosphoethanolamine [periplasm] + H2O [cytosol] => ADP [cytosol] + Sn-Glycero-3-phosphoethanolamine [cytosol] + H+ [cytosol] + Phosphate [cytosol]. Sn-glycerol-3-phosphoethanolamine transport via ABC system (periplasm), encoded by (k141_31_123 and k141_31_124 and k141_31_125 and k141_45_56) or (k141_31_123 and k141_31_124 and k141_45_55 and k141_45_56) or (k141_31_123 and k141_31_125 and k141_45_54 and k141_45_56) or (k141_45_53 and k141_45_54 and k141_45_55 and k141_45_56). MetaNetX MNXR99883.
- ATP [cytosol] + Glycerophosphoglycerol [periplasm] + H2O [cytosol] => ADP [cytosol] + Glycerophosphoglycerol [cytosol] + H+ [cytosol] + Phosphate [cytosol]. Sn-glycerol-3-phosphoglycerol transport via ABC system (periplasm), encoded by (k141_31_123 and k141_31_124 and k141_31_125 and k141_45_56) or (k141_31_123 and k141_31_124 and k141_45_55 and k141_45_56) or (k141_31_123 and k141_31_125 and k141_45_54 and k141_45_56) or (k141_45_53 and k141_45_54 and k141_45_55 and k141_45_56). MetaNetX MNXR99885.
- ATP [cytosol] + Sn-Glycero-3-phospho-1-inositol [periplasm] + H2O [cytosol] => ADP [cytosol] + Sn-Glycero-3-phospho-1-inositol [cytosol] + H+ [cytosol] + Phosphate [cytosol]. Sn-glycerol-3-phosphoethanolamine transport via ABC system (periplasm), encoded by (k141_31_123 and k141_31_124 and k141_31_125 and k141_45_56) or (k141_31_123 and k141_31_124 and k141_45_55 and k141_45_56) or (k141_31_123 and k141_31_125 and k141_45_54 and k141_45_56) or (k141_45_53 and k141_45_54 and k141_45_55 and k141_45_56). MetaNetX MNXR99887.
- ATP [cytosol] + Glycerophosphoserine [periplasm] + H2O [cytosol] => ADP [cytosol] + Glycerophosphoserine [cytosol] + H+ [cytosol] + Phosphate [cytosol]. Sn-glycerol-3-phosphoserine transport via ABC system (periplasm), encoded by (k141_31_123 and k141_31_124 and k141_31_125 and k141_45_56) or (k141_31_123 and k141_31_124 and k141_45_55 and k141_45_56) or (k141_31_123 and k141_31_125 and k141_45_54 and k141_45_56) or (k141_45_53 and k141_45_54 and k141_45_55 and k141_45_56). MetaNetX MNXR99892.
- D-Glucose 6-phosphate [periplasm] + 2 Phosphate [cytosol] => D-Glucose 6-phosphate [cytosol] + 2 Phosphate [periplasm]. Glucose-6-phosphate transport via phosphate antiport (periplasm), encoded by k141_206_3. MetaNetX MNXR99913.
- L-Galactonate [periplasm] + H+ [periplasm] => L-Galactonate [cytosol] + H+ [cytosol]. L-galactonate transport via proton symport (periplasm), encoded by k141_86_18. Rhea 28823, 28824; MetaNetX MNXR99958.
- D-Galactonate [periplasm] + H+ [periplasm] => D-Galactonate [cytosol] + H+ [cytosol]. D-galactonate transport via proton symport (periplasm), encoded by k141_202_9. Rhea 29835, 29836; MetaNetX MNXR99960.
- D-Galactarate [periplasm] + H+ [periplasm] => D-Galactarate [cytosol] + H+ [cytosol]. D-galactarte transport via proton symport, reversible (periplasm), encoded by k141_194_67 or k141_202_9 or k141_220_6 or k141_486_131 or k141_91_217. MetaNetX MNXR99962.
- D-Galacturonate [periplasm] + H+ [periplasm] => D-Galacturonate [cytosol] + H+ [cytosol]. D-galacturonate transport via proton symport, reversible (periplasm), encoded by k141_194_41 or k141_213_8 or (k141_189_40 and k141_45_33 and k141_45_34). MetaNetX MNXR100020.
- ATP [cytosol] + D-Galactose [periplasm] + H2O [cytosol] => ADP [cytosol] + D-Galactose [cytosol] + H+ [cytosol] + Phosphate [cytosol]. D-galactose transport via ABC system (periplasm) (EC 3.6.3.17), encoded by (k141_167_47 and k141_167_48 and k141_529_7) or (k141_167_47 and k141_529_6 and k141_529_7) or (k141_189_73 and k141_189_75 and k141_56_91) or (k141_189_73 and k141_189_74 and k141_189_75 and k141_56_91). MetaNetX MNXR100023.
- D-Galactose [periplasm] + H+ [periplasm] => D-Galactose [cytosol] + H+ [cytosol]. D-galactose transport in via proton symport (periplasm), encoded by k141_354_47 or k141_91_88. Rhea 29019, 29020; MetaNetX MNXR100026.
- D-Glucosamine 6-phosphate [periplasm] + 2 Phosphate [cytosol] => D-Glucosamine 6-phosphate [cytosol] + 2 Phosphate [periplasm]. D-Glucosamine 6-phosphate transport via phosphate antiport (periplasm), encoded by k141_206_3. MetaNetX MNXR100032.
- D-Gluconate [periplasm] + H+ [periplasm] => D-Gluconate [cytosol] + H+ [cytosol]. D-gluconate transport via proton symport, reversible (periplasm), encoded by k141_31_140 or k141_31_161 or k141_342_18. Rhea 28831, 28832; MetaNetX MNXR100209.
- D-Glucarate [periplasm] + H+ [periplasm] => D-Glucarate [cytosol] + H+ [cytosol]. D-glucarate transport via proton symport, reversible (periplasm), encoded by k141_194_67 or k141_202_9 or k141_220_6 or k141_486_131 or k141_91_217. MetaNetX MNXR100221.
- D-Glucuronate [periplasm] + H+ [periplasm] => D-Glucuronate [cytosol] + H+ [cytosol]. D-glucuronate transport via proton symport, reversible (periplasm), encoded by k141_194_41 or k141_213_8 or k141_245_8 or k141_541_98 or (k141_189_40 and k141_45_33 and k141_45_34). Rhea 28955, 28956; MetaNetX MNXR100234.
- ATP [cytosol] + D-Glucose [periplasm] + H2O [cytosol] => ADP [cytosol] + D-Glucose [cytosol] + H+ [cytosol] + Phosphate [cytosol]. D-glucose transport via ABC system (periplasm) (EC 3.6.3.17), encoded by (k141_31_126 and k141_486_182) or (k141_167_47 and k141_167_48 and k141_529_7) or (k141_167_47 and k141_529_6 and k141_529_7). MetaNetX MNXR100236.
- D-Glucose [periplasm] + H+ [periplasm] => D-Glucose [cytosol] + H+ [cytosol]. D-glucose transport in via proton symport (periplasm), encoded by k141_354_47 or k141_424_142 or k141_91_88. MetaNetX MNXR100238.

Subsystem: Transport, Inner Membrane